Pseudomonas aeruginosa UCBPP-PA14 (sidrho/Capstone-modeling), a genome-scale metabolic model of Pseudomonas aeruginosa UCBPP-PA14: subsystems with one or two reactions

- 2 H2O + NAD + Glucurone ⇌ NADH + 3 H+ + D-Glucarate in the default. Aldehyde dehydrogenase  D Glucuronolactone  NADH (EC 1.2.1.3), encoded by exaC or aldH or pcd or pchA. *JAB 06/25/14 - correct cofactor usage, removed PA4022 (specific hydrazone dehydrogenase with paper), added PA4899 (possibly slightly less specific than PA4022) - poorly justified KEGG reaction, may be worth removing; JAB 01/16/14 - generic aldehyde dehydrogenases // Burk: Added based on KEGG map
Subsystem: Ascorbate and aldarate metabolism

- NADH + O2 + H+ + Benzoate → NAD + cis-1,2-dihydroxybenzoate in the default. benzoate 1,2-dioxygenase (EC 1.14.12.10), encoded by xylX and xylY and xylZ.
Subsystem: Benzoate degradation via CoA ligation

- NAD + 2-Deoxy-D-gluconate ⇌ NADH + H+ + 3-Dehydro-2-deoxy-D-gluconate in the default. 2-deoxy-D-gluconate 3-dehydrogenase (EC 1.1.1.125), encoded by PA14_26650 or PA14_10890 or PA14_11130 or rhlG.
- ATP + D-Lyxulose ⇌ ADP + D-Xylulose5-phosphate in the default. Xylulokinase (EC 2.7.1.17), encoded by PA14_24960 or mtlY.
Subsystem: Pentose and glucuronate interconversions

- H2O + NAD + Formaldehyde → NADH + Formate + 2 H+ in the default. ALDD1 (EC 1.2.1.46), encoded by fdhA.
Subsystem: Methane metabolism

- Pyruvate + Ciliatine ⇌ L-Alanine + Phosphonoacetaldehyde in the default. (2-Aminoethyl)phosphonate:pyruvate aminotransferase (EC 2.6.1.37), encoded by phnW.
- H2O + Phosphonoacetaldehyde → Phosphate + Acetaldehyde in the default. 2-phosphonoacetaldehyde hydrolase (EC 3.11.1.1), encoded by phnX.
Subsystem: Phosphonate and phosphinate metabolism

- H2O + ATP + Selenide ⇌ Phosphate + AMP + 2 H+ + Selenophosphate in the default. Selenophosphate synthase (EC 2.7.9.3), encoded by selD.
Subsystem: Selenoamino acid metabolism

- H2O + CELB → 2 D-Glucose in the default. beta-D-Glucoside glucohydrolase (EC 3.2.1.21, 3.2.1.74), encoded by bglX. *PY 06/11/14 Changed rightarrow to rightarrow *JAB 02/08/14 - gene may be performing this function, but definitely no cellobiose transporter matches so that may be what is preventing degradation
Subsystem: Carbohydrate Metabolism

- Isopentenyldiphosphate + all trans Decaprenyl diphosphate → PPi + Bactoprenyl diphosphate + H+ in the default. undecaprenyl-diphosphate synthase (EC 2.5.1.-, 2.5.1.31), encoded by uppS. *ASB 03/24/14 - could not find exact reaction match in KEGG but found similar ones
Subsystem: Terpenoid backbone biosynthesis

- H2O + Penam → H+ + Penicilloic acid in the default. Beta lactamase (EC 3.5.2.6), encoded by ampC.
Subsystem: Penicillin and cephalosporin biosynthesis

- H+ + Benzoylformate → CO2 + Benzaldehyde in the default. benzoylformate decarboxylase (EC 4.1.1.7), encoded by mdlC.
Subsystem: Aminobenzoate degradation

- Glucose-1-phosphate + TTP ⇌ PPi + dTDPglucose in the default. Glucose-1-phosphate thymidylyltransferase (EC 2.7.7.24, 2.7.7.33), encoded by rmlA.
Subsystem: Metabolism of terpenoids and polyketides

- 0.0001 Ubiquinol-9 + 59.81 H2O + 59.81 ATP + 0.0001 Heme + 0.56945 Putrescine + 0.0001 5-10-Methylenetetrahydrofolate + 2.5e-05 Glycogen + 0.053367 Peptidoglycan polymer (n subunits) + Protein + DNA + RNA + Lipid + 0.001 Pseudomonas aeruginosa LPS core + KDO2-lipidA → 59.81 ADP + 59.81 Phosphate + 0.69653 PPi + 59.81 H+ + Biomass in the default. P. aeruginosa PA14 biomass, no gene assigned. *JAB 01/06/15 - updated biomass to be PA14 specific
Subsystem: Biomass

- Glycine ⇌ CO2 + 4 H+ + HCN in the default. hydrogen cyanide synthase (EC 1.4.99.5), encoded by hcnA and hcnB and hcnC. *JAB 01/15/15 - virulence related enzyme (PGD), glycine dehydrogenase variant
Subsystem: Cyanoamino acid metabolism